Cysteine and methionine metabolism in Brevibacterium linens
Subsystem of KBase model GCF_001606005.1, a genome-scale metabolic model of Brevibacterium linens. It holds 16 reactions and 12 genes.
The model file names no subsystems; reactions are grouped by the subsystem or pathway that their identifiers have in BiGG, VMH, KEGG or MetaCyc, so a group may be only a fragment of its pathway.

- Acetyl-CoA + L-Serine -> CoA + O-Acetyl-L-serine in the cytosol. acetyl-CoA:L-serine O-acetyltransferase (EC 2.3.1.30), encoded by A2T55_RS12350. KEGG R00586.
- H2S + O-Acetyl-L-serine -> Acetate + L-Cysteine in the cytosol. O3-acetyl-L-serine:hydrogen-sulfide 2-amino-2-carboxyethyltransferase (EC 2.5.1.47, 2.5.1.65), encoded by A2T55_RS12355. KEGG R00897.
- L-Cysteine + O-Acetyl-L-homoserine <-> Acetate + H+ + Cystathionine in the cytosol. O-Acetyl-L-homoserine succinate-lyase (adding cysteine) (EC 2.5.1.48), encoded by A2T55_RS14520. KEGG R03217.
- H2S + O-Succinyl-L-homoserine -> Succinate + Homocysteine in the cytosol. O4-succinyl-L-homoserine:hydrogen sulfide S-(3-amino-3-carboxypropyl)transferase (EC 2.5.1.-, 2.5.1.48), encoded by A2T55_RS09445 and A2T55_RS08850. KEGG R01288.
- S-Adenosyl-L-methionine + Homocysteine -> S-Adenosyl-homocysteine + L-Methionine + H+ in the cytosol. S-Adenosyl-L-methionine:L-homocysteine S-methyltransferase (EC 2.1.1.10), encoded by A2T55_RS04575. KEGG R00650.
- H2O + S-Adenosyl-homocysteine <-> Homocysteine + Adenosine in the cytosol. S-Adenosyl-L-homocysteine hydrolase (EC 3.3.1.1), encoded by A2T55_RS07115. KEGG R00192.
- Homocysteine + 5-Methyltetrahydropteroyltri-L-glutamate <-> L-Methionine + Tetrahydropteroyltri-L-glutamate in the cytosol. 5-Methyltetrahydropteroyltri-L-glutamate:L-homocysteine S-methyltransferase (EC 2.1.1.14), encoded by A2T55_RS05675. KEGG R04405.
- H2O + ATP + L-Methionine -> Phosphate + PPi + S-Adenosyl-L-methionine + H+ in the cytosol. ATP:L-methionine S-adenosyltransferase (EC 2.5.1.6), encoded by A2T55_RS09880. KEGG R00177.
- S-Adenosyl-L-methionine + H+ -> CO2 + S-Adenosylmethioninamine in the cytosol. S-adenosyl-L-methionine carboxy-lyase [(5-deoxy-5-adenosyl)(3-aminopropyl)methylsulfonium-forming] (EC 4.1.1.50), no gene assigned. KEGG R00178.
- Putrescine + S-Adenosylmethioninamine -> H+ + 5-Methylthioadenosine + Spermidine in the cytosol. S-Adenosylmethioninamine:putrescine 3-aminopropyltransferase (EC 2.5.1.16), encoded by A2T55_RS04865. KEGG R01920.
- H2O + L-Methionine + trdox <-> L-Methionine S-oxide + trdrd in the cytosol. L-methionine:oxidized-thioredoxin S-oxidoreductase (EC 1.8.4.13, 1.8.4.14), encoded by A2T55_RS05185. KEGG R02025.
- H2S2O3 + O-Acetyl-L-homoserine + trdrd -> Acetate + H+ + Sulfite + Homocysteine + trdox in the cytosol. O-acetyl-L-homoserine acetate-lyase (L-homocysteine forming), encoded by A2T55_RS08850 and A2T55_RS09445. KEGG R02026.
- Homocysteine + 5-Methyltetrahydrofolate -> L-Methionine + Tetrahydrofolate in the cytosol. 5-Methyltetrahydrofolate:L-homocysteine S-methyltransferase (EC 2.1.1.13), no gene assigned. KEGG R00946.
- H2O + O-Succinyl-L-homoserine -> NH3 + Succinate + H+ + 2-Oxobutyrate in the cytosol. O-Succinyl-L-homoserine succinate-lyase (deaminating; 2-oxobutanoate-forming) (EC 2.5.1.48, 4.3.1.-), encoded by A2T55_RS14520. KEGG R00999.
- Acetyl-CoA + L-Homoserine -> CoA + O-Acetyl-L-homoserine in the cytosol. Acetyl-CoA:L-homoserine O-acetyltransferase (EC 2.3.1.31), encoded by A2T55_RS09440. KEGG R01776.
- H2S + O-Acetyl-L-homoserine -> Acetate + Homocysteine in the cytosol. O-acetyl-L-homoserine:hydrogen sulfide S-(3-amino-3-carboxypropyl)transferase (EC 2.5.1.49, 4.2.99.10), encoded by A2T55_RS09445 and A2T55_RS08850. KEGG R01287.

Genes: A2T55_RS12350, A2T55_RS04575, A2T55_RS12355, A2T55_RS09445, A2T55_RS08850, A2T55_RS05675, A2T55_RS09880, A2T55_RS14520, A2T55_RS05185, A2T55_RS09440, A2T55_RS04865, A2T55_RS07115